iCHO3K_cho_generic_unblocked (LewisLabUCSD/iCHO3K): Blood Group Biosynthesis
Organism: an organism or community that the file does not name
46 reactions and 26 genes.
The model file names no subsystems; reactions are grouped by the subsystem or pathway that their identifiers have in BiGG, VMH, KEGG or MetaCyc, so a group may be only a fragment of its pathway.

reaction | equation | compartment | EC | gene rule | PMID
UDP-GlcNAc:betaGal beta-1,3-N-acetylglucosaminyltransferase 5 | galactosyl glucosyl ceramide + udp-n-acetyl-d-glucosamine => n-acetyl-beta-d-glucosaminyl-(1->3)-beta-d-galactosyl-(1->4)-beta-d-glucosylceramide + H+ + udp c9h11n2o12p2 | Golgi apparatus | - | 100757919 | -
Beta galactosyltransferase | n-acetyl-beta-d-glucosaminyl-(1->3)-beta-d-galactosyl-(1->4)-beta-d-glucosylceramide + udpgalactose => lc4cer + H+ + udp c9h11n2o12p2 | Golgi apparatus | - | 100761765 or 100766715 | -
Galactoside 2-alpha-L-fucosyltransferase 1 | lc4cer + gdp-l-fucose => type ih glycolipid + gdp c10h12n5o11p2 + H+ | Golgi apparatus | 2.4.1.69 | 100757047 or 100751185 or 100760260 or 100758336 | -
ABO blood group (transferase A, alpha 1-3-N-acetylgalactosaminyltransferase; transferase B, alpha 1-3-galactosyltransferase) | type ih glycolipid + udp-n-acetyl-d-galactosamine => type ia glycolipid + H+ + udp c9h11n2o12p2 | Golgi apparatus | - | 100772592 | -
fucosyltransferase 3 (galactoside 3(4)-L-fucosyltransferase, Lewis blood group included) 1 | type ia glycolipid + gdp-l-fucose => (gal)2 (galnac)1 (glc)1 (glcnac)1 (lfuc)2 (cer)1 + gdp c10h12n5o11p2 + H+ | Golgi apparatus | - | 100689278 | -
ABO blood group (transferase A, alpha 1-3-N-acetylgalactosaminyltransferase; transferase B, alpha 1-3-galactosyltransferase) | type ih glycolipid + udpgalactose => type ib glycolipid + H+ + udp c9h11n2o12p2 | Golgi apparatus | - | 100772592 | -
fucosyltransferase 3 (galactoside 3(4)-L-fucosyltransferase, Lewis blood group included) 1 | type ib glycolipid + gdp-l-fucose => (gal)3 (glc)1 (glcnac)1 (lfuc)2 (cer)1 + gdp c10h12n5o11p2 + H+ | Golgi apparatus | - | 100689278 | -
fucosyltransferase 3 (galactoside 3(4)-L-fucosyltransferase, Lewis blood group included) 1 | type ih glycolipid + gdp-l-fucose => leb glycolipid + gdp c10h12n5o11p2 + H+ | Golgi apparatus | - | 100689278 | -
fucosyltransferase 3 (galactoside 3(4)-L-fucosyltransferase, Lewis blood group included) 1 | lc4cer + gdp-l-fucose => lea glycolipid + gdp c10h12n5o11p2 + H+ | Golgi apparatus | - | 100689278 | -
ST3 beta-galactoside alpha-2,3-sialyltransferase 3 | cmp-n-acetylneuraminate + lc4cer => (gal)3 (glc)1 (glcnac)1 (cer)1 + cmp c9h12n3o8p + H+ | Golgi apparatus | - | 100689187 | -
fucosyltransferase 3 (galactoside 3(4)-L-fucosyltransferase, Lewis blood group included) 1 | (gal)3 (glc)1 (glcnac)1 (cer)1 + gdp-l-fucose => iv3-a-neu5ac,iii4-a-fuc-lc4cer + gdp c10h12n5o11p2 + H+ | Golgi apparatus | - | 100689278 | -
UDP-GlcNAc:betaGal beta-1,3-N-acetylglucosaminyltransferase 3, Golgi apparatus | n-acetyl-beta-d-glucosaminyl-(1->3)-beta-d-galactosyl-(1->4)-beta-d-glucosylceramide + udpgalactose => lactoneotetraosylceramide + H+ + udp c9h11n2o12p2 | Golgi apparatus | - | 100689430 or 100689434 or 100689346 or 100689435 or 100773213 | -
UDP-GlcNAc:betaGal beta-1,3-N-acetylglucosaminyltransferase 1 | lactoneotetraosylceramide + udp-n-acetyl-d-glucosamine => nlc5cer + H+ + udp c9h11n2o12p2 | Golgi apparatus | - | 100766691 or 100769077 or 100773213 | -
UDP-GlcNAc:betaGal beta-1,3-N-acetylglucosaminyltransferase 3, Golgi apparatus | nlc5cer + udpgalactose => nLc6Cer + H+ + udp c9h11n2o12p2 | Golgi apparatus | - | 100689430 or 100689346 or 100689435 or 100773213 | -
UDP-GlcNAc:betaGal beta-1,3-N-acetylglucosaminyltransferase 1 | nLc6Cer + udp-n-acetyl-d-glucosamine => nlc7cer + H+ + udp c9h11n2o12p2 | Golgi apparatus | - | 100766691 | -
UDP-GlcNAc:betaGal beta-1,3-N-acetylglucosaminyltransferase 3, Golgi apparatus | nlc7cer + udpgalactose => (Gal)4 (Glc)1 (GlcNAc)3 (Cer)1 + H+ + udp c9h11n2o12p2 | Golgi apparatus | - | 100761765 or 100766715 or 100755714 or 100773213 | -
Alpha-(1,3)-fucosyltransferase | (Gal)4 (Glc)1 (GlcNAc)3 (Cer)1 + gdp-l-fucose => (gal)4 (glc)1 (glcnac)3 (lfuc)1 (cer)1 + gdp c10h12n5o11p2 + H+ | Golgi apparatus | - | 100689036 | -
Alpha-(1,3)-fucosyltransferase | (gal)4 (glc)1 (glcnac)3 (lfuc)1 (cer)1 + gdp-l-fucose => (gal)4 (glc)1 (glcnac)3 (lfuc)2 (cer)1 (13-14) + gdp c10h12n5o11p2 + H+ | Golgi apparatus | - | 100689036 | -
Alpha-(1,3)-fucosyltransferase | (gal)4 (glc)1 (glcnac)3 (lfuc)2 (cer)1 (13-14) + gdp-l-fucose => (gal)4 (glc)1 (glcnac)3 (lfuc)3 (cer)1 (13 - 14) + gdp c10h12n5o11p2 + H+ | Golgi apparatus | - | 100689036 | -
Galactoside 2-alpha-L-fucosyltransferase 1 | nLc6Cer + gdp-l-fucose => vi2fuc-nlc6 + gdp c10h12n5o11p2 + H+ | Golgi apparatus | - | 100757047 or 100751185 or 100760260 or 100758336 | -
ABO blood group (transferase A, alpha 1-3-N-acetylgalactosaminyltransferase; transferase B, alpha 1-3-galactosyltransferase) | vi2fuc-nlc6 + udp-n-acetyl-d-galactosamine => (gal)3 (galnac)1 (glc)1 (glcnac)2 (lfuc)1 (cer)1 + H+ + udp c9h11n2o12p2 | Golgi apparatus | - | 100772592 | -
UDP-GlcNAc:betaGal beta-1,3-N-acetylglucosaminyltransferase 3, Golgi apparatus | (gal)3 (galnac)1 (glc)1 (glcnac)2 (lfuc)1 (cer)1 + udpgalactose => (gal)4 (galnac)1 (glc)1 (glcnac)2 (lfuc)1 (cer)1 (14) + H+ + udp c9h11n2o12p2 | Golgi apparatus | - | 100751197 or 100773213 | -
Galactoside 2-alpha-L-fucosyltransferase 1 | (gal)4 (galnac)1 (glc)1 (glcnac)2 (lfuc)1 (cer)1 (14) + gdp-l-fucose => (gal)4 (galnac)1 (glc)1 (glcnac)2 (lfuc)2 (cer)1 + gdp c10h12n5o11p2 + H+ | Golgi apparatus | - | 100757047 or 100751185 or 100760260 or 100758336 | -
ABO blood group (transferase A, alpha 1-3-N-acetylgalactosaminyltransferase; transferase B, alpha 1-3-galactosyltransferase) | (gal)4 (galnac)1 (glc)1 (glcnac)2 (lfuc)2 (cer)1 + udp-n-acetyl-d-galactosamine => type iiiab + H+ + udp c9h11n2o12p2 | Golgi apparatus | - | 100772592 | -
ABO blood group (transferase A, alpha 1-3-N-acetylgalactosaminyltransferase; transferase B, alpha 1-3-galactosyltransferase) | vi2fuc-nlc6 + udpgalactose => (gal)4 (glc)1 (glcnac)2 (lfuc)1 (cer)1 (14) + H+ + udp c9h11n2o12p2 | Golgi apparatus | - | 100772592 | -
Alpha-(1,3)-fucosyltransferase | vi2fuc-nlc6 + gdp-l-fucose => (gal)3 (glc)1 (glcnac)2 (lfuc)2 (cer)1 (14) + gdp c10h12n5o11p2 + H+ | Golgi apparatus | - | 100689036 | -
Alpha-(1,3)-fucosyltransferase | (gal)3 (glc)1 (glcnac)2 (lfuc)2 (cer)1 (14) + gdp-l-fucose => (gal)3 (glc)1 (glcnac)2 (lfuc)3 (cer)1 (14) + gdp c10h12n5o11p2 + H+ | Golgi apparatus | - | 100689036 | -
Alpha-(1,3)-fucosyltransferase | nLc6Cer + gdp-l-fucose => v3fuc-nlc6cer + gdp c10h12n5o11p2 + H+ | Golgi apparatus | - | 100689036 | -
Alpha-(1,3)-fucosyltransferase | v3fuc-nlc6cer + gdp-l-fucose => v3fuc,iii3fuc-nlc6cer + gdp c10h12n5o11p2 + H+ | Golgi apparatus | - | 100689036 | -
Alpha-(1,3)-fucosyltransferase | nLc6Cer + gdp-l-fucose => iii3fuc-nlc6cer + gdp c10h12n5o11p2 + H+ | Golgi apparatus | - | 100689036 | -
N-acetyllactosaminide beta-1,6-N-acetylglucosaminyl-transferase | nLc6Cer + udp-n-acetyl-d-glucosamine => (gal)3 (glc)1 (glcnac)3 (cer)1 (14) + H+ + udp c9h11n2o12p2 | Golgi apparatus | - | 100763488 or 100760161 or 100764057 | -
UDP-GlcNAc:betaGal beta-1,3-N-acetylglucosaminyltransferase 3, Golgi apparatus | (gal)3 (glc)1 (glcnac)3 (cer)1 (14) + udpgalactose => i-antigen + H+ + udp c9h11n2o12p2 | Golgi apparatus | - | 100761765 or 100766715 or 100755714 or 100773213 | -
Galactoside 2-alpha-L-fucosyltransferase 1 | i-antigen + 2 gdp-l-fucose => (gal)4 (glc)1 (glcnac)3 (lfuc)2 (cer)1 (14) + 2 gdp c10h12n5o11p2 + 2 H+ | Golgi apparatus | - | 100757047 or 100751185 or 100760260 or 100758336 | -
ABO blood group (transferase A, alpha 1-3-N-acetylgalactosaminyltransferase; transferase B, alpha 1-3-galactosyltransferase) | (gal)4 (glc)1 (glcnac)3 (lfuc)2 (cer)1 (14) + 2 udpgalactose => (gal)6 (glc)1 (glcnac)3 (lfuc)2 (cer)1 + 2 H+ + 2 udp c9h11n2o12p2 | Golgi apparatus | - | 100772592 | -
Type 2 lactosamine alpha-2,3-sialyltransferase | cmp-n-acetylneuraminate + nLc6Cer => vi3neuac-nlc6cer + cmp c9h12n3o8p + H+ | Golgi apparatus | - | 100771326 | -
Galactoside 2-alpha-L-fucosyltransferase 1 | lactoneotetraosylceramide + gdp-l-fucose => type iih glycolipid + gdp c10h12n5o11p2 + H+ | Golgi apparatus | - | 100757047 or 100751185 or 100760260 or 100758336 | -
ABO blood group (transferase A, alpha 1-3-N-acetylgalactosaminyltransferase; transferase B, alpha 1-3-galactosyltransferase) | type iih glycolipid + udpgalactose => (gal)3 (glc)1 (glcnac)1 (lfuc)1 (cer)1 (12-14) + H+ + udp c9h11n2o12p2 | Golgi apparatus | - | 100772592 | -
ABO blood group (transferase A, alpha 1-3-N-acetylgalactosaminyltransferase; transferase B, alpha 1-3-galactosyltransferase) | type iih glycolipid + udp-n-acetyl-d-galactosamine => (gal)2 (galnac)1 (glc)1 (glcnac)1 (lfuc)1 (cer)1 + H+ + udp c9h11n2o12p2 | Golgi apparatus | - | 100772592 | -
UDP-GlcNAc:betaGal beta-1,3-N-acetylglucosaminyltransferase 3, Golgi apparatus | (gal)2 (galnac)1 (glc)1 (glcnac)1 (lfuc)1 (cer)1 + udpgalactose => (gal)3 (galnac)1 (glc)1 (glcnac)1 (lfuc)1 (cer)1 + H+ + udp c9h11n2o12p2 | Golgi apparatus | - | 100751197 or 100773213 | -
Galactoside 2-alpha-L-fucosyltransferase 1 | (gal)3 (galnac)1 (glc)1 (glcnac)1 (lfuc)1 (cer)1 + gdp-l-fucose => type iiih glycolipid + gdp c10h12n5o11p2 + H+ | Golgi apparatus | - | 100757047 or 100751185 or 100760260 or 100758336 | -
ABO blood group (transferase A, alpha 1-3-N-acetylgalactosaminyltransferase; transferase B, alpha 1-3-galactosyltransferase) | type iiih glycolipid + udp-n-acetyl-d-galactosamine => type iiia glycolipid + H+ + udp c9h11n2o12p2 | Golgi apparatus | - | 100772592 | -
Alpha-(1,3)-fucosyltransferase | type iih glycolipid + gdp-l-fucose => ley glycolipid + gdp c10h12n5o11p2 + H+ | Golgi apparatus | - | 100689036 | -
Alpha-(1,3)-fucosyltransferase | lactoneotetraosylceramide + gdp-l-fucose => lacto-n-fucopentaosyl iii ceramide + gdp c10h12n5o11p2 + H+ | Golgi apparatus | - | 100689036 | -
Type 2 lactosamine alpha-2,3-sialyltransferase | cmp-n-acetylneuraminate + lactoneotetraosylceramide => alpha-n-acetylneuraminosyl-(2->3)-beta-d-galactosyl-(1->4)-n-acetyl-beta-d-glucosaminyl-(1->3)-beta-d-galactosyl-(1->4)-beta-d-glucosylceramide(1-) + cmp c9h12n3o8p + H+ | Golgi apparatus | 2.4.99.10 | 100771326 or 100689187 | -
Alpha-(1,3)-fucosyltransferase | alpha-n-acetylneuraminosyl-(2->3)-beta-d-galactosyl-(1->4)-n-acetyl-beta-d-glucosaminyl-(1->3)-beta-d-galactosyl-(1->4)-beta-d-glucosylceramide(1-) + gdp-l-fucose => iv3-a-neuac,iii3-a-fuc-nlc4cer + gdp c10h12n5o11p2 + H+ | Golgi apparatus | - | 100689036 | -
Alpha-2,8-sialyltransferase 8E | alpha-n-acetylneuraminosyl-(2->3)-beta-d-galactosyl-(1->4)-n-acetyl-beta-d-glucosaminyl-(1->3)-beta-d-galactosyl-(1->4)-beta-d-glucosylceramide(1-) + cmp-n-acetylneuraminate => 3',8'-ld1 + cmp c9h12n3o8p + H+ | Golgi apparatus | - | 100750766 or 100774188 | -

Genes: 100772592, 100761765, 100766715, 100766691, 100769077, 100773213, 100689430, 100689434, 100689346, 100689435, 100751197, 100755714, 100757919, 100757047, 100751185, 100760260, 100758336, 100689278, 100689036, 100763488, 100760161, 100764057, 100689187, 100771326, 100750766, 100774188